Pyrimidine synthesis in Helicobacter pylori 908
Subsystem of AGORA2 Helicobacter pylori 908, a genome-scale metabolic model of Helicobacter pylori 908, version 2.01. It holds 9 reactions and 17 genes.
Reactions are grouped by the subsystem they have in other AGORA2 strains.

- 2 ATP + L-glutamine + H2O + Bicarbonate → 2 ADP + Carbamoyl phosphate + L-glutamate + 2 H+ + phosphate in the cytoplasm. Carbamoyl-Phosphate Synthase (Glutamine-Hydrolysing) (EC 6.3.5.5), encoded by HP908_RS05840 and HP908_RS04360.
- L-aspartate + Carbamoyl phosphate → N-Carbamoyl-L-aspartate + H+ + phosphate in the cytoplasm. aspartate carbamoyltransferase (EC 2.1.3.2), encoded by HP908_RS01800 or WP_001124648.1.
- (S)-dihydroorotate + H2O ⇌ N-Carbamoyl-L-aspartate + H+ in the cytoplasm. Dihydroorotase (EC 3.5.2.3), encoded by WP_000924867.1 or HP908_RS01340 or WP_000406719.1 or HP908_RS02760.
- ATP + L-glutamine + H2O + UTP → ADP + CTP + L-glutamate + 2 H+ + phosphate in the cytoplasm. CTP Synthase (Glutamine) (EC 6.3.4.2), encoded by HP908_RS01715.
- (S)-dihydroorotate + Ubiquinone-8 → Orotate + Ubiquinol-8 in the cytoplasm. dihydoorotic acid dehydrogenase (quinone8) (EC 1.3.5.2), encoded by HP908_RS02160.
- Orotate + 5-Phospho-alpha-D-ribose 1-diphosphate → Orotidine 5-phosphate + Diphosphate in the cytoplasm. Orotidine-5-phosphate pyrophosphate phosphoribosyltransferase (EC 2.4.2.10), encoded by WP_000351602.1 or HP908_RS05925.
- H+ + Orotidine 5-phosphate → CO2 + UMP in the cytoplasm. Orotidine-5-Phosphate Decarboxylase (EC 4.1.1.23), encoded by HP908_RS00025 or WP_001175317.1.
- (S)-dihydroorotate + Menaquinone 8 → Menaquinol 8 + Orotate in the cytoplasm. dihydroorotic acid (menaquinone-8) (EC 1.3.5.2), encoded by HP908_RS02160.
- alpha-D-Ribose 5-phosphate + uracil ⇌ H2O + Pseudouridine 5-phosphate in the cytoplasm. yUMP synthetase (EC 4.2.1.70), encoded by (HP908_RS05085 and unknown genes and HP908_RS03530 and unknown gene and HP908_RS06775).

Genes: HP908_RS01800, WP_001124648.1, HP908_RS05840, HP908_RS04360, HP908_RS01715, HP908_RS02160, WP_000924867.1, HP908_RS01340, WP_000406719.1, HP908_RS02760, HP908_RS00025, WP_001175317.1, WP_000351602.1, HP908_RS05925, HP908_RS05085, HP908_RS03530, HP908_RS06775